Organism: Homo sapiens
Category: Metabolic

Summary
A triglyceride (TG, triacylglycerol, TAG, or triacylglyceride) is an ester derived from glycerol and three fatty acids. Triglycerides are the main constituents of body fat in humans and other animals, as well as vegetable fat. They are also present in the blood to enable the bidirectional transference of adipose fat and blood glucose from the liver, and are a major component of human skin oils. (Wikipedia) De novo biosynthesis of triglycerides is also known as the phosphatidic acid pathway, and it is mainly associated with the liver and adipose tissue. All membrane-localized enzymes are coloured dark green in the image. First, dihydroxyacetone phosphate (or glycerone phosphate) from glycolysis is used by the cytosolic enzyme glycerol-3-phosphate dehydrogenase [NAD(+)] to synthesize sn-glycerol 3-phosphate. Second, the mitochondrial outer membrane enzyme glycerol-3-phosphate acyltransferase esterifies an acyl-group to the sn-1 position of sn-glycerol 3-phosphate to form 1-acyl-sn-glycerol 3-phosphate (lysophosphatidic acid or LPA). The next three steps are localized to the endoplasmic reticulum membrane. The enzyme 1-acyl-sn-glycerol-3-phosphate acyltransferase converts LPA into phosphatidic acid (1,2-diacyl-sn-glycerol 3-phosphate) by esterifying an acyl-group to the sn-2 position of the glycerol backbone. Next, magnesium-dependent phosphatidate phosphatase catalyzes the conversion of phosphatidic acid into diacylglycerol. Last, the enzyme diacylglycerol O-acyltransferase synthesizes triacylglycerol from diacylglycerol and a fatty acyl-CoA.

Reactions and transport
1. NADH + Dihydroxyacetone phosphate + Hydrogen Ion => NAD + Glycerol 3-phosphate; catalysed by Glycerol-3-phosphate dehydrogenase [NAD(+)], cytoplasmic (GPD1)
2. Oleoyl-CoA + Glycerol 3-phosphate => Coenzyme A + LPA(18:1(9Z)/0:0); catalysed by Glycerol-3-phosphate acyltransferase 1, mitochondrial (GPAM)
3. LPA(18:1(9Z)/0:0) + Eicosatetraenoyl-CoA => Coenzyme A + PA(18:1(9Z)/20:4(8Z,11Z,14Z,17Z)); catalysed by 1-acyl-sn-glycerol-3-phosphate acyltransferase alpha (AGPAT1)
4. Water + PA(18:1(9Z)/20:4(8Z,11Z,14Z,17Z)) => DG(18:1(9Z)/20:4(8Z,11Z,14Z,17Z)/0:0) + Phosphate; catalysed by Phosphatidate phosphatase LPIN1 (LPIN1)
5. DG(18:1(9Z)/20:4(8Z,11Z,14Z,17Z)/0:0) + Adrenoyl-CoA => Coenzyme A + TG(18:1(9Z)/20:4(8Z,11Z,14Z,17Z)/22:4(7Z,10Z,13Z,16Z)); catalysed by Diacylglycerol O-acyltransferase 1 (DGAT1)

Linked pathways
Glycolysis via Dihydroxyacetone phosphate

Proteins
Glycerol-3-phosphate acyltransferase 1, mitochondrial (GPAM, Q9HCL2); Glycerol-3-phosphate dehydrogenase [NAD(+)], cytoplasmic (GPD1, P21695); 1-acyl-sn-glycerol-3-phosphate acyltransferase alpha (AGPAT1, Q99943); Diacylglycerol O-acyltransferase 1 (DGAT1, O75907); Phosphatidate phosphatase LPIN1 (LPIN1, Q14693)

Metabolites
Adrenoyl-CoA; Coenzyme A; DG(18:1(9Z)/20:4(8Z,11Z,14Z,17Z)/0:0); Dihydroxyacetone phosphate; Eicosatetraenoyl-CoA; Glycerol 3-phosphate; Hydrogen Ion; LPA(18:1(9Z)/0:0); NAD; NADH; Oleoyl-CoA; PA(18:1(9Z)/20:4(8Z,11Z,14Z,17Z)); Phosphate; TG(18:1(9Z)/20:4(8Z,11Z,14Z,17Z)/22:4(7Z,10Z,13Z,16Z)); Water

References
PMID 18238778, PMID 21873652, PMID 16214399, PMID 8944226, PMID 24549054, PMID 7772607, PMID 14702039, PMID 17974005

Pathway: De Novo Triacylglycerol Biosynthesis TG(18:1(9Z)/20:4(8Z,11Z,14Z,17Z)/22:4(7Z,10Z,13Z,16Z)) (SMP0022507, PW023382)